Cardiolipin Biosynthesis CL(20:4(5Z,8Z,11Z,14Z)/22:6(4Z,7Z,10Z,13Z,16Z,19Z)/18:2(9Z,12Z)/20:4(5Z,8Z,11Z,14Z)) (SMP0287230)

Organism: Homo sapiens
Category: Metabolite Pathway / Metabolic

Summary
Cardiolipin (CL) is an important component of the inner mitochondrial membrane where it constitutes about 20% of the total lipid composition. It is essential for the optimal function of numerous enzymes that are involved in mitochondrial energy metabolism (Wikipedia). Cardiolipin biosynthesis occurs mainly in the mitochondria, but there also exists an alternative synthesis route for CDP-diacylglycerol that takes place in the endoplasmic reticulum. This second route may supplement this pathway. All membrane-localized enzymes are coloured dark green in the image. First, dihydroxyacetone phosphate (or glycerone phosphate) from glycolysis is used by the cytosolic enzyme glycerol-3-phosphate dehydrogenase [NAD(+)] to synthesize sn-glycerol 3-phosphate. Second, the mitochondrial outer membrane enzyme glycerol-3-phosphate acyltransferase esterifies an acyl-group to the sn-1 position of sn-glycerol 3-phosphate to form 1-acyl-sn-glycerol 3-phosphate (lysophosphatidic acid or LPA). Third, the enzyme 1-acyl-sn-glycerol-3-phosphate acyltransferase converts LPA into phosphatidic acid (PA or 1,2-diacyl-sn-glycerol 3-phosphate) by esterifying an acyl-group to the sn-2 position of the glycerol backbone. PA is then transferred to the inner mitochondrial membrane to continue cardiolipin synthesis. Fourth, magnesium-dependent phosphatidate cytidylyltransferase catalyzes the conversion of PA into CDP-diacylglycerol. Fifth, CDP-diacylglycerol--glycerol-3-phosphate 3-phosphatidyltransferase synthesizes phosphatidylglycerophosphate (PGP). Sixth, phosphatidylglycerophosphatase and protein-tyrosine phosphatase dephosphorylates PGP to form phosphatidylglycerol (PG). Last, cardiolipin synthase catalyzes the synthesis of cardiolipin by transferring a phosphatidyl group from a second CDP-diacylglycerol to PG. It requires a divalent metal cation cofactor.

Reactions among these elements
1. Dihydroxyacetone phosphate + NADH => Glycerol 3-phosphate + NAD; catalyst: Glycerol-3-phosphate dehydrogenase [NAD(+)], cytoplasmic (GPD1)
2. Arachidonyl-CoA + Glycerol 3-phosphate => Coenzyme A + LysoPA(20:4(5Z,8Z,11Z,14Z)/0:0); catalyst: Glycerol-3-phosphate acyltransferase (GPAM)
3. LysoPA(20:4(5Z,8Z,11Z,14Z)/0:0) + Docosahexaenoyl-CoA => PA(20:4(5Z,8Z,11Z,14Z)/22:6(4Z,7Z,10Z,13Z,16Z,19Z)) + Coenzyme A; catalyst: 1-Acyl-sn-glycerol-3-phosphate acyltransferase epsilon (AGPAT5)
4. Cytidine triphosphate + PA(20:4(5Z,8Z,11Z,14Z)/22:6(4Z,7Z,10Z,13Z,16Z,19Z)) => Pyrophosphate + CDP-DG(20:4(5Z,8Z,11Z,14Z)/22:6(4Z,7Z,10Z,13Z,16Z,19Z)); catalyst: Phosphatidate cytidylyltransferase 2 (CDS2)
5. CDP-DG(20:4(5Z,8Z,11Z,14Z)/22:6(4Z,7Z,10Z,13Z,16Z,19Z)) + Glycerol 3-phosphate => PGP(20:4(5Z,8Z,11Z,14Z)/22:6(4Z,7Z,10Z,13Z,16Z,19Z)) + Cytidine monophosphate; catalyst: CDP-diacylglycerol--glycerol-3-phosphate 3-phosphatidyltransferase, mitochondrial (PGS1)

Proteins
Glycerol-3-phosphate dehydrogenase [NAD(+)], cytoplasmic (GPD1, P21695); 1-Acyl-sn-glycerol-3-phosphate acyltransferase epsilon (AGPAT5, Q9NUQ2); Phosphatidate cytidylyltransferase 2 (CDS2, O95674); CDP-diacylglycerol--glycerol-3-phosphate 3-phosphatidyltransferase, mitochondrial (PGS1, Q32NB8); Phosphatidylglycerophosphatase and protein-tyrosine phosphatase 1 (PTPMT1, Q8WUK0); Cardiolipin synthase (CRLS1, Q9UJA2); Glycerol-3-phosphate acyltransferase

Genes in the diagram
GPAM

Metabolites
Arachidonyl-CoA; CDP-DG(18:2(9Z,12Z)/20:4(5Z,8Z,11Z,14Z)); CDP-DG(20:4(5Z,8Z,11Z,14Z)/22:6(4Z,7Z,10Z,13Z,16Z,19Z)); Coenzyme A; Cytidine monophosphate; Cytidine triphosphate; Dihydroxyacetone phosphate; Docosahexaenoyl-CoA; Glycerol 3-phosphate; Hydrogen Ion; LysoPA(20:4(5Z,8Z,11Z,14Z)/0:0); NAD; NADH; PA(20:4(5Z,8Z,11Z,14Z)/22:6(4Z,7Z,10Z,13Z,16Z,19Z)); PG(16:0/16:0); PGP(20:4(5Z,8Z,11Z,14Z)/22:6(4Z,7Z,10Z,13Z,16Z,19Z)); Phosphate; Pyrophosphate; Water

References
PMID 16678169, PMID 21173190, PMID 22409430, PMID 16460752, PMID 24549054, PMID 7772607, PMID 14702039, PMID 17974005